Cardiolipin Biosynthesis CL(a-13:0/i-13:0/a-25:0/a-25:0)[rac] (PW588134)

Organism: Bos taurus
Category: Metabolic
Propagated by homology from PW387055

Description
Cardiolipin (CL) is an important component of the inner mitochondrial membrane where it constitutes about 20% of the total lipid composition. It is essential for the optimal function of numerous enzymes that are involved in mitochondrial energy metabolism (Wikipedia). Cardiolipin biosynthesis occurs mainly in the mitochondria, but there also exists an alternative synthesis route for CDP-diacylglycerol that takes place in the endoplasmic reticulum. This second route may supplement this pathway. All membrane-localized enzymes are coloured dark green in the image. First, dihydroxyacetone phosphate (or glycerone phosphate) from glycolysis is used by the cytosolic enzyme glycerol-3-phosphate dehydrogenase [NAD(+)] to synthesize sn-glycerol 3-phosphate. Second, the mitochondrial outer membrane enzyme glycerol-3-phosphate acyltransferase esterifies an acyl-group to the sn-1 position of sn-glycerol 3-phosphate to form 1-acyl-sn-glycerol 3-phosphate (lysophosphatidic acid or LPA). Third, the enzyme 1-acyl-sn-glycerol-3-phosphate acyltransferase converts LPA into phosphatidic acid (PA or 1,2-diacyl-sn-glycerol 3-phosphate) by esterifying an acyl-group to the sn-2 position of the glycerol backbone. PA is then transferred to the inner mitochondrial membrane to continue cardiolipin synthesis. Fourth, magnesium-dependent phosphatidate cytidylyltransferase catalyzes the conversion of PA into CDP-diacylglycerol. Fifth, CDP-diacylglycerol--glycerol-3-phosphate 3-phosphatidyltransferase synthesizes phosphatidylglycerophosphate (PGP). Sixth, phosphatidylglycerophosphatase and protein-tyrosine phosphatase dephosphorylates PGP to form phosphatidylglycerol (PG). Last, cardiolipin synthase catalyzes the synthesis of cardiolipin by transferring a phosphatidyl group from a second CDP-diacylglycerol to PG. It requires a divalent metal cation cofactor.

Reactions among these elements
1. Dihydroxyacetone phosphate + NADH => Glycerol 3-phosphate + NAD; catalysed by Glycerol-3-phosphate dehydrogenase [NAD(+)], cytoplasmic (GPD1)
2. Anteisotridecanoyl-CoA + Glycerol 3-phosphate => Coenzyme A + LysoPA(a-13:0/0:0); catalysed by Glycerol-3-phosphate acyltransferase
3. LysoPA(a-13:0/0:0) + Isotridecanoyl-CoA => PA(a-13:0/i-13:0) + Coenzyme A; catalysed by 1-Acyl-sn-glycerol-3-phosphate acyltransferase epsilon
4. Cytidine triphosphate + PA(a-13:0/i-13:0) => Pyrophosphate + CDP-DG(a-13:0/i-13:0); catalysed by Phosphatidate cytidylyltransferase 2
5. CDP-DG(a-13:0/i-13:0) + Glycerol 3-phosphate => PGP(a-13:0/i-13:0) + Cytidine monophosphate; catalysed by CDP-diacylglycerol--glycerol-3-phosphate 3-phosphatidyltransferase, mitochondrial

Proteins
Glycerol-3-phosphate dehydrogenase [NAD(+)], cytoplasmic (GPD1, Q5EA88); Glycerol-3-phosphate dehydrogenase [NAD(+)], cytoplasmic (GPD1, Q2HJE6); Phosphatidate cytidylyltransferase 2 (CDS2, A0JNC1); CDP-diacylglycerol--glycerol-3-phosphate 3-phosphatidyltransferase, mitochondrial (PGS1, Q2KJ28); Glycerol-3-phosphate acyltransferase; 1-Acyl-sn-glycerol-3-phosphate acyltransferase epsilon; Phosphatidylglycerophosphatase and protein-tyrosine phosphatase 1; Cardiolipin synthase

Genes in the diagram
GPAM, AGPAT4, PTPMT1, CRLS1

Metabolites
Anteisotridecanoyl-CoA; CDP-DG(a-13:0/i-13:0); CDP-DG(a-25:0/a-25:0); Coenzyme A; Cytidine monophosphate; Cytidine triphosphate; Dihydroxyacetone phosphate; Glycerol 3-phosphate; Hydrogen Ion; Isotridecanoyl-CoA; LysoPA(a-13:0/0:0); NAD; NADH; PA(a-13:0/i-13:0); PG(16:0/16:0); PGP(a-13:0/i-13:0); Phosphate; Pyrophosphate; Water